Limonene and pinene degradation in Acinetobacter calcoaceticus TG19585
Subsystem of AGORA2 Acinetobacter calcoaceticus TG19585, a genome-scale metabolic model of Acinetobacter calcoaceticus TG19585, version 2.01. It holds 3 reactions and 3 genes.

1. limonene-1,2-epoxide hydrolase
   H2O + Limonene oxide <-> Limonene-1,2-diol  (cytosol)
   Genes: B789_RS0111675

2. cis-2-Methyl-5-isopropylhexa-2,5-dienal dehydrogenase
   cis-2-Methyl-5-isopropylhexa-2,5-dienal + H2O + NAD+ <-> cis-2-Methyl-5-isopropylhexa-2,5-dienoic acid + 2 H+ + NADH  (cytosol)
   Genes: WP_017388437.1 or B789_RS0106985

3. trans-2-Methyl-5-isopropylhexa-2,5-dienal dehydrogenase
   H2O + NAD+ + trans-2-Methyl-5-isopropylhexa-2,5-dienal <-> 2 H+ + NADH + trans-2-Methyl-5-isopropylhexa-2,5-dienoic acid  (cytosol)
   Genes: WP_017388437.1 or B789_RS0106985